Organism: Bos taurus
Category: Metabolic

Description:
A triglyceride (TG, triacylglycerol, TAG, or triacylglyceride) is an ester derived from glycerol and three fatty acids. Triglycerides are the main constituents of body fat in humans and other animals, as well as vegetable fat. They are also present in the blood to enable the bidirectional transference of adipose fat and blood glucose from the liver, and are a major component of human skin oils (Wikipedia). De novo biosynthesis of triglycerides is also known as the phosphatidic acid pathway, and it is mainly associated with the liver and adipose tissue. All membrane-localized enzymes are coloured dark green in the image. First, dihydroxyacetone phosphate (or glycerone phosphate) from glycolysis is used by the cytosolic enzyme glycerol-3-phosphate dehydrogenase [NAD(+)] to synthesize sn-glycerol 3-phosphate. Second, the mitochondrial outer membrane enzyme glycerol-3-phosphate acyltransferase esterifies an acyl-group to the sn-1 position of sn-glycerol 3-phosphate to form 1-acyl-sn-glycerol 3-phosphate (lysophosphatidic acid or LPA). The next three steps are localized to the endoplasmic reticulum membrane. The enzyme 1-acyl-sn-glycerol-3-phosphate acyltransferase converts LPA into phosphatidic acid (1,2-diacyl-sn-glycerol 3-phosphate) by esterifying an acyl-group to the sn-2 position of the glycerol backbone. Next, magnesium-dependent phosphatidate phosphatase catalyzes the conversion of phosphatidic acid into diacylglycerol. Last, the enzyme diacylglycerol O-acyltransferase synthesizes triacylglycerol from diacylglycerol and a fatty acyl-CoA.

Reactions and transport:
1. NADH + Dihydroxyacetone phosphate + Hydrogen Ion => NAD + Glycerol 3-phosphate; enzyme: Glycerol-3-phosphate dehydrogenase [NAD(+)], cytoplasmic (GPD1)
2. Anteisoheneicosanoyl-CoA + Glycerol 3-phosphate => Coenzyme A + LPA(a-21:0/0:0); enzyme: Dihydroxyacetone phosphate acyltransferase (GNPAT)
3. Transport: LPA(a-21:0/0:0) [Mitochondrial Outer Membrane] => LPA(a-21:0/0:0) [Endoplasmic Reticulum Membrane]
4. Pentadecanoyl-CoA + LPA(a-21:0/0:0) => Coenzyme A + PA(a-21:0/15:0); enzyme: 1-acyl-sn-glycerol-3-phosphate acyltransferase alpha (AGPAT1)
5. Water + PA(a-21:0/15:0) => DG(a-21:0/15:0/0:0) + Phosphate; enzyme: Lipin 1 (LPIN1)
6. DG(a-21:0/15:0/0:0) + Anteisotridecanoyl-CoA => Coenzyme A + TG(a-21:0/15:0/a-13:0); enzyme: Diacylglycerol O-acyltransferase 1 (DGAT1)

Linked pathways:
Glycolysis via Dihydroxyacetone phosphate

Proteins:
Glycerol-3-phosphate dehydrogenase [NAD(+)], cytoplasmic (GPD1, Q5EA88); Dihydroxyacetone phosphate acyltransferase (GNPAT, A4IF87); Lipin 1 (LPIN1, E1BPE8); Diacylglycerol O-acyltransferase 1 (DGAT1, Q8MK44); 1-acyl-sn-glycerol-3-phosphate acyltransferase alpha (AGPAT1, Q95JH2)

Metabolites:
Anteisoheneicosanoyl-CoA; Anteisotridecanoyl-CoA; Coenzyme A; DG(a-21:0/15:0/0:0); Dihydroxyacetone phosphate; Glycerol 3-phosphate; Hydrogen Ion; LPA(a-21:0/0:0); NAD; NADH; PA(a-21:0/15:0); Pentadecanoyl-CoA; Phosphate; TG(a-21:0/15:0/a-13:0); Water

Pathway: De Novo Triacylglycerol Biosynthesis TG(a-21:0/15:0/a-13:0) (SMP0110437, PW111480)